One subsystem of Generated from BioCyc Pathway/Genome Database (bernardnguyen/RetSynth), a genome-scale metabolic model of an organism or community that the file does not name: 5 reactions and 4 genes.

1. glucosaminyl-alpha1,3-N,N'-diacetylbacillosaminyl-alpha1-diphospho-di-trans,octa-cis-undecaprenol synthase, EC 2.4.1.-
   N,N'-diacetyl-alpha-D-bacillosaminyl-diphospho-tri-trans,hepta-cis-undecaprenol + UDP-alpha-D-glucose → glucosaminyl-alpha1,3-N,N'-diacetylbacillosaminyl-alpha1-diphospho-di-trans,octa-cis-undecaprenol + UDP + H+  (CCO-CYTOSOL)
   Genes: G-15126

2. a [protein]-O-disaccharide-L-serine synthase, EC 2.4.1.-
   glucosaminyl-alpha1,3-N,N'-diacetylbacillosaminyl-alpha1-diphospho-di-trans,octa-cis-undecaprenol + a [protein]-L-serine → a [protein]-O-disaccharide-L-serine + di-trans,octa-cis-undecaprenyl diphosphate + H+  (CCO-CYTOSOL)
   Genes: G-15127

3. galactosaminyl-alpha1,3-N,N'-diacetylbacillosaminyl-alpha1-diphospho-di-trans,octa-cis-undecaprenol synthase, EC 2.4.1.-
   UDP-alpha-D-galactose + N,N'-diacetyl-alpha-D-bacillosaminyl-diphospho-tri-trans,hepta-cis-undecaprenol → galactosaminyl-alpha1,3-N,N'-diacetylbacillosaminyl-alpha1-diphospho-di-trans,octa-cis-undecaprenol + UDP + H+  (CCO-CYTOSOL)
   Genes: G-15124

4. (galactosaminyl)2-N,N'-diacetylbacillosaminyl-alpha1-diphospho-di-trans,octa-cis-undecaprenol synthase, EC 2.4.1.-
   UDP-alpha-D-galactose + galactosaminyl-alpha1,3-N,N'-diacetylbacillosaminyl-alpha1-diphospho-di-trans,octa-cis-undecaprenol → (galactosaminyl)2-N,N'-diacetylbacillosaminyl-alpha1-diphospho-di-trans,octa-cis-undecaprenol + UDP + H+  (CCO-CYTOSOL)
   Genes: G-15125

5. a [protein]-O-trisaccharide-L-serine synthase, EC 2.4.1.-
   (galactosaminyl)2-N,N'-diacetylbacillosaminyl-alpha1-diphospho-di-trans,octa-cis-undecaprenol + a [protein]-L-serine → a [protein]-O-trisaccharide-L-serine + tri-trans,hepta-cis-undecaprenyl diphosphate + H+  (CCO-CYTOSOL)
   Genes: G-15127

Subsystem: protein O-glycosylation (Neisseria)